One subsystem of GCA_014131695.1 (dienerlab/2026_strain_course), a genome-scale metabolic model of an organism or community that the file does not name: 3 reactions and 4 genes.

reaction | equation | compartment | EC | gene rule | PMID
O-acetyl-L-homoserine:methanethiol 3-amino-3-carboxypropyltransferase | MTTL + O-Acetyl-L-homoserine -> H+ + L-Methionine + Acetate | cytosol | 2.5.1.49 | CP036346_1_1098 or CP036346_1_2921 | -
O-acetyl-L-homoserine:hydrogen sulfide S-(3-amino-3-carboxypropyl)transferase | O-Acetyl-L-homoserine + H2S -> Acetate + Homocysteine | cytosol | 2.5.1.49 | CP036346_1_1098 or CP036346_1_2921 | -
O3-acetyl-L-serine:thiosulfate 2-amino-2-carboxyethyltransferase (reducing, L-cysteine-forming) | O-Acetyl-L-serine + H2S2O3 + trdrd -> H+ + Acetate + L-Cysteine + Sulfite + trdox | cytosol | 2.5.1.49 | CP036346_1_1090 or CP036346_1_1091 or CP036346_1_1098 or CP036346_1_2921 | -

Genes: CP036346_1_1098, CP036346_1_2921, CP036346_1_1090, CP036346_1_1091

Subsystem: S-methyl-5-thio-alpha-D-ribose 1-phosphate degradation III